Automatically generated model for Zebrafish-Full-het - Zebrafish-Full-het (SimonLammmm/ad-pd-retinoid): Aminosugar metabolism
Organism: an organism or community that the file does not name
4 reactions.
The model file names no subsystems; reactions are grouped by the subsystem or pathway that their identifiers have in BiGG, VMH, KEGG or MetaCyc, so a group may be only a fragment of its pathway.

- 2 H2O + Chtn c → 3 N-Acetyl-D-glucosamine in the extracellular space. [1,4-(N-Acetyl-beta-D-glucosaminyl)]n glycanohydrolase [extracellular] (EC 3.2.1.14), no gene assigned.
- N-Acetyl-D-glucosamine ⇌ N-Acetyl-D-mannosamine in the cytoplasm. N-acetyl-D-glucosamine 2-epimerase [cytosol] (EC 5.1.3.8), no gene assigned.
- Phosphate + N-Acetylneuraminate ⇌ H2O + Phosphoenolpyruvate + N-Acetyl-D-mannosamine in the cytoplasm. phosphoenolpyruvate:N-acetyl-D-mannosamine C-(1-carboxyvinyl)transferase (phosphate-hydrolysing, 2-carboxy-2-oxoethyl-forming) [cytosol] (EC 2.5.1.56), no gene assigned.
- ATP + D-Glucosamine → ADP + D-Glucosamine 6-phosphate in the cytoplasm. ATP:D-glucosamine 6-phosphotransferase [mitochondrial outer membrane] (EC 2.7.1.1), no gene assigned.